Riboflavin Metabolism in an organism or community that the file does not name
Subsystem of Pflur (auz107/DS_Lab), a genome-scale metabolic model of an organism or community that the file does not name. It holds 9 reactions and 8 genes.

reaction | equation | compartment | EC | gene rule | PMID
ENZRXN3EM_100__ENZRXN3EM_1451: RibBA; bifunctional riboflavin biosynthesis-related protein__3,4-dihydroxy-2-butanone 4-phosphate synthase | D-ribulose-5-phosphate => 3,4-dihydroxy-2-butanone-4-P + formate | cytoplasm | - | (1_PFLU2344) or (1_PFLU5471) | -
ENZRXN3EM_924: lumazine synthase | 3,4-dihydroxy-2-butanone-4-P + 5-amino-6-ribitylamino-2,4(1H,3H)-pyrimidinedione => 6,7-dimethyl-8-(1-D-ribityl)lumazine + phosphate | cytoplasm | - | 1_PFLU5472 | -
ENZRXN3EM_294__ENZRXN3EM_404: RibH; 6,7-dimethyl-8-ribityllumazine synthase__RibH; 6,7-dimethyl-8-ribityllumazine synthase | 2 6,7-dimethyl-8-(1-D-ribityl)lumazine => 5-amino-6-ribitylamino-2,4(1H,3H)-pyrimidinedione + riboflavin | cytoplasm | 2.5.1.9 | (1_PFLU5470) or (1_PFLU4750) | -
ENZRXN3EM_907: riboflavin biosynthesis protein | ATP + riboflavin => ADP + FMN | cytoplasm | 2.7.1.26 | 1_PFLU0767 | -
ENZRXN3EM_1575: FMN adenylyltransferase | ATP + FMN => diphosphate + FAD | cytoplasm | 2.7.7.2 | 1_PFLU0767 | -
ENZRXN3EM_101__ENZRXN3EM_296: RibBA; bifunctional riboflavin biosynthesis-related protein__GTP cyclohydrolase-2 | GTP => 2,5-diamino-6-(ribosylamino)-4-(3H)-pyrimidinone 5'-phosphate + diphosphate + formate | cytoplasm | 3.5.4.25 | (1_PFLU2344) or (1_PFLU5466) | -
ENZRXN3EM_1573: diaminohydroxyphosphoribosylaminopyrimidine deaminase | 2,5-diamino-6-(ribosylamino)-4-(3H)-pyrimidinone 5'-phosphate => 5-amino-6-(5'-phosphoribosylamino)uracil + ammonia | cytoplasm | 3.5.4.26 | 1_PFLU5473 | -
ENZRXN3EM_292: riboflavin biosynthesis protein RibD [includes: diaminohydroxyphosphoribosylaminopyrimidine deaminase; 5-amino-6-(5- phosphoribosylamino)uracil reductase] | 5-amino-6-(5'-phosphoribosylamino)uracil + NADPH => 5-amino-6-(5'-phosphoribitylamino)uracil + NADP+ | cytoplasm | 1.1.1.193 | 1_PFLU5473 | -
MVRXN_228: Pyrimidine phosphatase | 5-amino-6-(5'-phosphoribitylamino)uracil => 5-amino-6-ribitylamino-2,4(1H,3H)-pyrimidinedione + phosphate | cytoplasm | - | - | -